# Cardiolipin Biosynthesis CL(i-13:0/i-21:0/18:2(9Z,11Z)/a-13:0) (SMP0059838, PW060782)

Organism: Homo sapiens
Category: Disease

## Summary
Cardiolipin (CL) is an important component of the inner mitochondrial membrane where it constitutes about 20% of the total lipid composition. It is essential for the optimal function of numerous enzymes that are involved in mitochondrial energy metabolism. (Wikipedia) Cardiolipin biosynthesis occurs mainly in the mitochondria, but there also exists an alternative synthesis route for CDP-diacylglycerol that takes place in the endoplasmic reticulum. This second route may supplement this pathway. All membrane-localized enzymes are coloured dark green in the image. First, dihydroxyacetone phosphate (or glycerone phosphate) from glycolysis is used by the cytosolic enzyme glycerol-3-phosphate dehydrogenase [NAD(+)] to synthesize sn-glycerol 3-phosphate. Second, the mitochondrial outer membrane enzyme glycerol-3-phosphate acyltransferase esterifies an acyl-group to the sn-1 position of sn-glycerol 3-phosphate to form 1-acyl-sn-glycerol 3-phosphate (lysophosphatidic acid or LPA). Third, the enzyme 1-acyl-sn-glycerol-3-phosphate acyltransferase converts LPA into phosphatidic acid (PA or 1,2-diacyl-sn-glycerol 3-phosphate) by esterifying an acyl-group to the sn-2 position of the glycerol backbone. PA is then transferred to the inner mitochondrial membrane to continue cardiolipin synthesis. Fourth, magnesium-dependent phosphatidate cytidylyltransferase catalyzes the conversion of PA into CDP-diacylglycerol. Fifth, CDP-diacylglycerol--glycerol-3-phosphate 3-phosphatidyltransferase synthesizes phosphatidylglycerophosphate (PGP). Sixth, phosphatidylglycerophosphatase and protein-tyrosine phosphatase dephosphorylates PGP to form phosphatidylglycerol (PG). Last, cardiolipin synthase catalyzes the synthesis of cardiolipin by transferring a phosphatidyl group from a second CDP-diacylglycerol to PG. It requires a divalent metal cation cofactor. Newly synthesized cardiolipins undergo remodeling, a process carried out by the enzyme tafazzin. A mutated tafazzin gene disrupts this post-synthetic remodeling and causes Barth syndrome (BTHS), an X-linked human disease (PMID: 16973164). BTHS patients seem to lack acyl specificity and consequently, many potential cardiolipin species can exist (PMID: 16226238).

## Reactions and transport
1. NADH + Dihydroxyacetone phosphate + Hydrogen Ion => NAD + Glycerol 3-phosphate; enzyme: Glycerol-3-phosphate dehydrogenase [NAD(+)], cytoplasmic (GPD1)
2. Isotridecanoyl-CoA + Glycerol 3-phosphate => Coenzyme A + LPA(i-13:0/0:0); enzyme: Glycerol-3-phosphate acyltransferase 1, mitochondrial (GPAM)
3. LPA(i-13:0/0:0) + Isoheneicosanoyl-CoA => Coenzyme A + PA(i-13:0/i-21:0); enzyme: 1-acyl-sn-glycerol-3-phosphate acyltransferase epsilon (AGPAT5)
4. Cytidine triphosphate + PA(i-13:0/i-21:0) => CDP-DG(i-13:0/i-21:0) + Pyrophosphate; enzyme: Phosphatidate cytidylyltransferase 2 (CDS2); EC 2.7.7.41
5. CDP-DG(i-13:0/i-21:0) + Glycerol 3-phosphate => Cytidine monophosphate + PGP(i-13:0/i-21:0); enzyme: CDP-diacylglycerol--glycerol-3-phosphate 3-phosphatidyltransferase, mitochondrial (PGS1); EC 2.7.8.5
6. PGP(i-13:0/i-21:0) + Water => PG(i-13:0/i-21:0) + Phosphate; enzyme: Phosphatidylglycerophosphatase and protein-tyrosine phosphatase 1 (PTPMT1)
7. PG(i-13:0/i-21:0) + CDP-DG(18:2(9Z,11Z)/a-13:0) => Cytidine monophosphate + CL(i-13:0/i-21:0/18:2(9Z,11Z)/a-13:0); enzyme: Cardiolipin synthase (CRLS1)

## Linked pathways
Glycolysis via Dihydroxyacetone phosphate

## Proteins
Phosphatidate cytidylyltransferase 2 (CDS2, O95674); Cardiolipin synthase (CRLS1, Q9UJA2); CDP-diacylglycerol--glycerol-3-phosphate 3-phosphatidyltransferase, mitochondrial (PGS1, Q32NB8); Glycerol-3-phosphate acyltransferase 1, mitochondrial (GPAM, Q9HCL2); Glycerol-3-phosphate dehydrogenase [NAD(+)], cytoplasmic (GPD1, P21695); Phosphatidylglycerophosphatase and protein-tyrosine phosphatase 1 (PTPMT1, Q8WUK0); 1-acyl-sn-glycerol-3-phosphate acyltransferase epsilon (AGPAT5, Q9NUQ2)

## Metabolites
CDP-DG(18:2(9Z,11Z)/a-13:0); CDP-DG(i-13:0/i-21:0); CL(i-13:0/i-21:0/18:2(9Z,11Z)/a-13:0); Coenzyme A; Cytidine monophosphate; Cytidine triphosphate; Dihydroxyacetone phosphate; Glycerol 3-phosphate; Hydrogen Ion; Isoheneicosanoyl-CoA; Isotridecanoyl-CoA; LPA(i-13:0/0:0); NAD; NADH; PA(i-13:0/i-21:0); PG(i-13:0/i-21:0); PGP(i-13:0/i-21:0); Phosphate; Pyrophosphate; Water

## References
PMID 16678169, PMID 21173190, PMID 22409430, PMID 18238778, PMID 16460752, PMID 24549054, PMID 7772607, PMID 14702039, PMID 17974005